Pyruvate metabolism in an organism or community that the file does not name
Subsystem of CP015225 (sDiegoMart/coralme), a genome-scale metabolic model of an organism or community that the file does not name. It holds 5 reactions and 8 genes.
The model file names no subsystems; reactions are grouped by the subsystem or pathway that their identifiers have in BiGG, VMH, KEGG or MetaCyc, so a group may be only a fragment of its pathway.

reaction | equation | compartment | EC | gene rule | PMID
Acetyl-CoA synthetase | ATP + CoA + Acetate -> AMP + Diphosphate + Acetyl-CoA | cytosol | 6.2.1.1, 6.2.1.16 | G_PA14_52800 or G_PA14_62630 or G_PA14_38690 or G_PA14_31500 | -
Phosphotransacetylase | Phosphate + Acetyl-CoA <-> CoA + Acetyl phosphate | cytosol | 2.3.1.8 | G_PA14_53480 | -
D-lactate dehydrogenase | NAD+ + D-Lactate <-> H+ + NADH + Pyruvate | cytosol | 1.1.1.28 | G_PA14_52270 | -
Oxaloacetate decarboxylase | H+ + Oxaloacetate -> Pyruvate + CO2 | cytosol | 1.1.1.38, 1.1.1.40, 4.1.1.3 | G_PA14_64440 | -
2-alpha-Hydroxyethylthiamine diphosphate lipoamide | Lipoamide + Hydroxy ethyl Thiamin diphosphate -> 3 H+ + Thiamine diphosphate + S-Acetyldihydrolipoamide | cytosol | 2.2.1.6, 1.2.4.1 | G_PA14_66290 | -